AGORA2 Lactobacillus plantarum 16: Valine, leucine, and isoleucine metabolism
Organism: Lactobacillus plantarum 16
11 reactions and 7 genes.
Reactions are grouped by the subsystem they have in other AGORA2 strains.

reaction | equation | compartment | EC | gene rule | PMID
acetolactate synthase | proton + 2 Pyruvate → (S)-2-Acetolactate + Carbon dioxide | cytoplasm | 2.2.1.6 | WP_016527003.1 | -
pyruvatethiamin diphosphate acetaldehydetransferase | proton + Pyruvate + Thiamine diphosphate → Carbon dioxide + Hydroxy ethyl Thiamin diphosphate | cytoplasm | 2.2.1.6 | LP16_RS04030 or (LP16_RS08395 and LP16_RS08400) or WP_016527003.1 | -
acyl-CoA dehydrogenase (Isobutiryl-CoA) | 2 isobutyryl-CoA(4-) + O2 → 2 2-Methylprop-2-enoyl-CoA + 2 Water | cytoplasm | 1.3.8.1 | WP_015639848.1 | -
3 hydroxyisobutyrate dehydrogenase | 3-hydroxy-2-methylpropanoate + Nicotinamide adenine dinucleotide → 2-methyl-3-oxopropanoate + proton + Nicotinamide adenine dinucleotide - reduced | cytoplasm | 1.1.1.31 | WP_003646595.1 or WP_003646595.1 | -
Isoleucine Transaminase | 2-Oxoglutarate + L-isoleucine ⇌ 3-methyl-2-oxopentanoate + L-glutamate | cytoplasm | 2.6.1.42 | 1327988.3.1945_18.peg | -
2-oxoisovalerate dehydrogenase (acylating; 3-methyl-2-oxopentanoate) | 3-methyl-2-oxopentanoate + Coenzyme A + Nicotinamide adenine dinucleotide → 2-methylbutanoyl-CoA(4-) + Carbon dioxide + Nicotinamide adenine dinucleotide - reduced | cytoplasm | 1.2.1.25 | - | -
(S)-2-methylbutanoyl-CoA:oxygen 2,3-oxidoreductase | 2 2-methylbutanoyl-CoA(4-) + O2 → 2 2-methylcrotonoyl-CoA(4-) + 2 Water | cytoplasm | 1.3.8.1 | WP_015639848.1 | -
Leucine Transaminase | 2-Oxoglutarate + L-leucine ⇌ 4-methyl-2-oxopentanoate + L-glutamate | cytoplasm | 2.6.1.42, 2.6.1.6, 2.6.1.67 | 1327988.3.1945_18.peg | -
2-oxoisovalerate dehydrogenase (acylating; 4-methyl-2-oxopentaoate) | 4-methyl-2-oxopentanoate + Coenzyme A + Nicotinamide adenine dinucleotide ⇌ Carbon dioxide + Isovaleryl-CoA + Nicotinamide adenine dinucleotide - reduced | cytoplasm | 1.2.1.25 | - | -
Valine Transaminase | 2-Oxoglutarate + L-valine ⇌ 3-methyl-2-oxobutanoate + L-glutamate | cytoplasm | 2.6.1.42, 2.6.1.6 | 1327988.3.1945_18.peg | -
Lipoamide synthase | S-Acetyldihydrolipoamide + Thiamine diphosphate → Hydroxy ethyl Thiamin diphosphate + lipoamide | cytoplasm | 1.2.4.1 | LP16_RS08400 and LP16_RS08395 | -